RNA degradation - Sphingobium sp. YG1
KEGG pathway spyg03018
Organism: Sphingobium sp. YG1 (Prokaryotes > Bacteria > Alphaproteobacteria > Sphingobium)
Genes are placed on KEGG's reference pathway by orthology. The organism may not use every step.
Class: Genetic Information Processing > Folding, sorting and degradation

## Genes
YGS_C1P2010: polyphosphate kinase [K00937; EC 2.7.4.1]
YGS_C1P1527: polyribonucleotide nucleotidyltransferase [K00962; EC 2.7.7.8]
YGS_C1P0922: poly(A) polymerase [K00970; EC 2.7.7.19]
YGS_C1P0584: enolase [K01689; EC 4.2.1.11]
YGS_C1P3011: ATP-dependent DNA helicase RecQ [K03654; EC 5.6.2.4]
YGS_C1P1866: molecular chaperone DnaK [K04043]
YGS_C2P0305: molecular chaperone DnaK [K04043]
YGS_C1P1515: chaperonin GroEL [K04077; EC 5.6.1.7]
YGS_C1P1669: ATP-dependent RNA helicase DeaD [K05592; EC 5.6.2.7]
YGS_C1P2931: ribonuclease E [K08300; EC 3.1.26.12]
YGS_C1P0956: ATP-dependent RNA helicase RhlE [K11927; EC 5.6.2.7]
YGS_C2P1365: ATP-dependent RNA helicase RhlE [K11927; EC 5.6.2.7]
YGS_C1P0938: ribonuclease R [K12573; EC 3.1.13.1]
YGS_C2P0941: polyphosphate kinase [K22468; EC 2.7.4.34]
